Pyruvate metabolism in an organism or community that the file does not name
Subsystem of model_r8 (LabFisUFV/lista-GEM), a genome-scale metabolic model of an organism or community that the file does not name. It holds 39 reactions and 48 genes.
The model file names no subsystems; reactions are grouped by the subsystem or pathway that their identifiers have in BiGG, VMH, KEGG or MetaCyc, so a group may be only a fragment of its pathway.

1. acetyl-CoA synthetase nuclear, EC 6.2.1.1
   acetate + ATP + CoA -> acetyl-CoA + AMP + diphosphate  (nucleus)
   Genes: ODQ74542.1
   Note: Included by getModelFromHomology

2. homocitrate synthase, EC 2.3.3.14
   2-oxoglutarate + acetyl-CoA + H2O -> CoA + H+ + homocitrate  (nucleus)
   Genes: ODQ74531.1
   Note: Included by getModelFromHomology

3. aldehyde dehydrogenase (acetylaldehyde, NAD), EC 1.2.1.5
   acetaldehyde + H2O + NAD -> acetate + 2 H+ + NADH  (mitochondrion)
   Genes: ODQ69191.1 or ODQ69510.1 or ODQ70419.1 or ODQ71777.1 or ODQ72007.1 or ODQ73381.1 or ODQ75322.1
   Note: Included by getModelFromHomology

4. acetyl-CoA synthetase, EC 6.2.1.1
   acetate + ATP + CoA -> acetyl-CoA + AMP + diphosphate  (mitochondrion)
   Genes: ODQ74542.1
   Note: Included by getModelFromHomology

5. 2-isopropylmalate synthase, EC 2.3.3.13
   3-methyl-2-oxobutanoate + acetyl-CoA + H2O -> 2-isopropylmalate + CoA + H+  (mitochondrion)
   Genes: ODQ71171.1
   Note: Included by getModelFromHomology

6. acetyl-CoA C-acetyltransferase, EC 2.3.1.9
   2 acetyl-CoA -> acetoacetyl-CoA + CoA  (mitochondrion)
   Genes: ODQ70042.1 or ODQ73140.1 or ODQ74452.1 or ODQ76795.1
   Note: Included by getModelFromHomology

7. acetyl-Coa carboxylase, EC 6.3.4.14, 6.4.1.2
   acetyl-CoA + ATP + bicarbonate -> ADP + H+ + malonyl-CoA + phosphate  (mitochondrion)
   Genes: ODQ72018.1
   Note: Included by getModelFromHomology

8. acetyl-CoA hydrolase, EC 3.1.2.1
   acetyl-CoA + H2O -> acetate + CoA + H+  (mitochondrion)
   Genes: ODQ73083.1
   Note: Included by getModelFromHomology

9. succinyl-CoA:acetate CoA transferase, EC 3.1.2.1
   acetate + succinyl-CoA <-> acetyl-CoA + succinate  (mitochondrion)
   Genes: ODQ73083.1
   Note: Included by getModelFromHomology

10. homocitrate synthase, EC 2.3.3.14
   2-oxoglutarate + acetyl-CoA + H2O -> CoA + H+ + homocitrate  (mitochondrion)
   Genes: ODQ74531.1
   Note: Included by getModelFromHomology

11. aldehyde dehydrogenase (acetylaldehyde, NADP), EC 1.2.1.5
   acetaldehyde + H2O + NADP(+) -> acetate + 2 H+ + NADPH  (mitochondrion)
   Genes: ODQ69191.1 or ODQ69510.1 or ODQ70419.1 or ODQ71777.1 or ODQ72007.1 or ODQ73381.1 or ODQ75322.1
   Note: Included by getModelFromHomology

12. aldehyde dehydrogenase (indole-3-acetaldehyde, NAD), EC 1.2.1.5
   H2O + indol-3-ylacetaldehyde + NAD -> 2 H+ + indole-3-acetate + NADH  (mitochondrion)
   Genes: ODQ69191.1 or ODQ69510.1 or ODQ70419.1 or ODQ71777.1 or ODQ72007.1 or ODQ73381.1 or ODQ75322.1
   Note: Included by getModelFromHomology

13. aldehyde dehydrogenase (indole-3-acetaldehyde, NADP), EC 1.2.1.5
   H2O + indol-3-ylacetaldehyde + NADP(+) -> 2 H+ + indole-3-acetate + NADPH  (mitochondrion)
   Genes: ODQ69191.1 or ODQ69510.1 or ODQ70419.1 or ODQ71777.1 or ODQ72007.1 or ODQ73381.1 or ODQ75322.1
   Note: Included by getModelFromHomology

14. Aminobutyraldehyde dehydrogenase, EC 1.2.1.5
   4-aminobutanal + H2O + NAD -> gamma-aminobutyrate + 2 H+ + NADH  (mitochondrion)
   Genes: ODQ69191.1 or ODQ69510.1 or ODQ70419.1 or ODQ71777.1 or ODQ72007.1 or ODQ73381.1 or ODQ75322.1
   Note: Included by getModelFromHomology

15. fumarase, EC 4.2.1.2
   fumarate + H2O <-> (S)-malate  (mitochondrion)
   Genes: ODQ76133.1
   Note: Included by getModelFromHomology

16. malate dehydrogenase, EC 1.1.1.37
   (S)-malate + NAD <-> H+ + NADH + oxaloacetate  (mitochondrion)
   Genes: ODQ71211.1 or ODQ72602.1
   Note: Included by getModelFromHomology

17. malic enzyme (NAD), EC 1.1.1.38
   (S)-malate + NAD -> CO2 + NADH + pyruvate  (mitochondrion)
   Genes: ODQ72042.1
   Note: Included by getModelFromHomology

18. pyruvate dehydrogenase, EC 1.2.4.1, 1.8.1.4, 2.3.1.12
   CoA + NAD + pyruvate -> acetyl-CoA + CO2 + NADH  (mitochondrion)
   Genes: ODQ70549.1 and ODQ74985.1 and ODQ76554.1 and ODQ71639.1 and ODQ75009.1
   Note: Included by getModelFromHomology

19. fumarase, cytoplasmic, EC 4.2.1.2
   fumarate + H2O <-> (S)-malate  (cytoplasm)
   Genes: ODQ76133.1
   Note: Included by getModelFromHomology

20. malate dehydrogenase, cytoplasmic, EC 1.1.1.37
   (S)-malate + NAD <-> H+ + NADH + oxaloacetate  (cytoplasm)
   Genes: ODQ71211.1 or ODQ72602.1
   Note: Included by getModelFromHomology

21. phosphoenolpyruvate carboxykinase, EC 4.1.1.49
   ATP + oxaloacetate -> ADP + CO2 + phosphoenolpyruvate  (cytoplasm)
   Genes: ODQ75488.1
   Note: Included by getModelFromHomology

22. pyruvate kinase, EC 2.7.1.40
   ADP + H+ + phosphoenolpyruvate -> ATP + pyruvate  (cytoplasm)
   Genes: ODQ76269.1
   Note: Included by getModelFromHomology

23. pyruvate carboxylase, EC 6.4.1.1
   ATP + bicarbonate + pyruvate -> ADP + H+ + oxaloacetate + phosphate  (cytoplasm)
   Genes: ODQ71719.1 or ODQ71781.1 or ODQ73523.1
   Note: Included by getModelFromHomology

24. hydroxyacylglutathione hydrolase, EC 3.1.2.6
   (R)-S-lactoylglutathione + H2O -> (R)-lactate + glutathione + H+  (mitochondrion)
   Genes: ODQ75914.1
   Note: Included by getModelFromHomology

25. L-lactaldehyde:NADP+ 1-oxidoreductase, EC 1.1.1.-, 1.1.1.21, 1.1.1.265, 1.1.1.283
   H+ + methylglyoxal + NADPH -> (S)-lactaldehyde + NADP(+)  (cytoplasm)
   Genes: ODQ68886.1 or ODQ69053.1 or ODQ69632.1 or ODQ70211.1 or ODQ70901.1 or ODQ71493.1 or ODQ71580.1 or ODQ73518.1 or ODQ74579.1 or ODQ75295.1 or ODQ76080.1 or ODQ76344.1
   Note: Included by getModelFromHomology

26. aldehyde dehydrogenase (acetaldehyde, NADP), EC 1.2.1.4
   acetaldehyde + H2O + NADP(+) -> acetate + 2 H+ + NADPH  (cytoplasm)
   Genes: ODQ69191.1 or ODQ69510.1 or ODQ70419.1 or ODQ72007.1 or ODQ73381.1 or ODQ75322.1
   Note: Included by getModelFromHomology

27. acetyl-CoA synthetase, EC 6.2.1.1
   acetate + ATP + CoA -> acetyl-CoA + AMP + diphosphate  (cytoplasm)
   Genes: ODQ74542.1
   Note: Included by getModelFromHomology

28. 2-isopropylmalate synthase, EC 2.3.3.13
   3-methyl-2-oxobutanoate + acetyl-CoA + H2O -> 2-isopropylmalate + CoA + H+  (cytoplasm)
   Genes: ODQ71171.1
   Note: Included by getModelFromHomology

29. acetyl-CoA C-acetyltransferase, EC 2.3.1.9
   2 acetyl-CoA -> acetoacetyl-CoA + CoA  (cytoplasm)
   Genes: ODQ70042.1 or ODQ73140.1 or ODQ74452.1 or ODQ76795.1
   Note: Included by getModelFromHomology

30. acetyl-CoA carboxylase, reaction, EC 6.3.4.14
   acetyl-CoA + ATP + bicarbonate -> ADP + H+ + malonyl-CoA + phosphate  (cytoplasm)
   Genes: ODQ75673.1 and ODQ72018.1
   Note: Included by getModelFromHomology

31. malate synthase, EC 2.3.3.9
   acetyl-CoA + glyoxylate + H2O -> (S)-malate + CoA + H+  (cytoplasm)
   Genes: ODQ71705.1
   Note: Included by getModelFromHomology

32. aldehyde dehydrogenase (indole-3-acetaldehyde, NADP), EC 1.2.1.4
   H2O + indol-3-ylacetaldehyde + NADP(+) -> 2 H+ + indole-3-acetate + NADPH  (cytoplasm)
   Genes: ODQ69191.1 or ODQ69510.1 or ODQ70419.1 or ODQ72007.1 or ODQ73381.1 or ODQ75322.1
   Note: Included by getModelFromHomology

33. malate synthase, EC 2.3.3.9
   acetyl-CoA + glyoxylate + H2O -> (S)-malate + CoA + H+  (peroxisome)
   Genes: ODQ71705.1
   Note: Included by getModelFromHomology

34. malate dehydrogenase, peroxisomal, EC 1.1.1.37
   (S)-malate + NAD <-> H+ + NADH + oxaloacetate  (peroxisome)
   Genes: ODQ71211.1 or ODQ72602.1
   Note: Included by getModelFromHomology

35. glycine-cleavage complex (lipoamide), EC 1.2.4.2, 1.4.4.2, 1.8.1.4, 2.1.2.10, 2.3.1.61
   dihydrolipoamide + NAD -> H+ + lipoamide + NADH  (mitochondrion)
   Genes: (ODQ72966.1 and ODQ76554.1 and ODQ74141.1) or (ODQ72966.1 and ODQ76554.1 and ODQ74141.1) or ODQ74141.1
   Note: Included by getModelFromHomology

36. oxoglutarate dehydrogenase (lipoamide), EC 1.2.4.2, 1.8.1.4, 2.3.1.61
   2-oxoglutarate + H+ + lipoamide -> CO2 + S(8)-succinyldihydrolipoamide  (mitochondrion)
   Genes: ODQ72966.1 and ODQ76554.1 and ODQ74141.1
   Note: Included by getModelFromHomology

37. oxoglutarate dehydrogenase (dihydrolipoamide S-succinyltransferase), EC 1.2.4.2, 1.8.1.4, 2.3.1.61
   CoA + S(8)-succinyldihydrolipoamide -> dihydrolipoamide + succinyl-CoA  (mitochondrion)
   Genes: ODQ72966.1 and ODQ76554.1 and ODQ74141.1
   Note: Included by getModelFromHomology

38. hydroxyacylglutathione hydrolase, EC 3.1.2.6
   (R)-S-lactoylglutathione + H2O -> (R)-lactate + glutathione + H+  (cytoplasm)
   Genes: ODQ75914.1
   Note: Included by getModelFromHomology

39. lactoylglutathione lyase, EC 4.4.1.5
   glutathione + methylglyoxal -> (R)-S-lactoylglutathione  (cytoplasm)
   Genes: ODQ71096.1
   Note: Identified from homology to Yarrowia lipolytica

Genes: ODQ71171.1, ODQ70042.1, ODQ73140.1, ODQ74452.1, ODQ76795.1, ODQ72018.1, ODQ75673.1, ODQ73083.1, ODQ74542.1, ODQ69191.1, ODQ69510.1, ODQ70419.1, ODQ72007.1, ODQ73381.1, ODQ75322.1, ODQ71777.1, ODQ76133.1, ODQ72966.1, ODQ76554.1, ODQ74141.1, ODQ74531.1, ODQ75914.1, ODQ68886.1, ODQ69053.1, ODQ69632.1, ODQ70211.1, ODQ70901.1, ODQ71493.1, ODQ71580.1, ODQ73518.1, ODQ74579.1, ODQ75295.1, ODQ76080.1, ODQ76344.1, ODQ71211.1, ODQ72602.1, ODQ71705.1, ODQ72042.1, ODQ75488.1, ODQ71719.1, ODQ71781.1, ODQ73523.1, ODQ70549.1, ODQ74985.1, ODQ71639.1, ODQ75009.1, ODQ76269.1, ODQ71096.1